GCF_009874135.1 (pascalaldo/bigg_models_data): Cofactor and Prosthetic Group Biosynthesis
Organism: an organism or community that the file does not name
84 reactions and 79 genes.
The model file names no subsystems; reactions are grouped by the subsystem or pathway that their identifiers have in BiGG, VMH, KEGG or MetaCyc, so a group may be only a fragment of its pathway.

1. 4-amino-4-deoxychorismate synthase (ADCS), EC 2.6.1.85
   Chorismate + L-Glutamine -> 4-amino-4-deoxychorismate + L-Glutamate  (cytosol)
   Genes: CLOINNGCF_009874135_05440

2. 4-aminobenzoate synthase (ADCL), EC 4.1.3.38
   4-amino-4-deoxychorismate -> 4-Aminobenzoate + H+ + Pyruvate  (cytosol)
   Genes: CLOINNGCF_009874135_00525

3. 1-deoxy-D-xylulose 5-phosphate synthase (DXPS), EC 2.2.1.7
   Glyceraldehyde 3-phosphate + H+ + Pyruvate -> CO2 + 1-deoxy-D-xylulose 5-phosphate  (cytosol)
   Genes: CLOINNGCF_009874135_10410

4. 1-deoxy-D-xylulose reductoisomerase (DXPRIi), EC 1.1.1.267
   1-deoxy-D-xylulose 5-phosphate + H+ + NADPH -> 2-C-methyl-D-erythritol 4-phosphate + NADP+  (cytosol)
   Genes: CLOINNGCF_009874135_13390

5. 2-C-methyl-D-erythritol 4-phosphate cytidylyltransferase (MEPCT), EC 2.7.7.60
   2-C-methyl-D-erythritol 4-phosphate + CTP + H+ -> 4-(cytidine 5'-diphospho)-2-C-methyl-D-erythritol + Diphosphate  (cytosol)
   Genes: CLOINNGCF_009874135_14340

6. 4-(cytidine 5'-diphospho)-2-C-methyl-D-erythritol kinase (CDPMEK), EC 2.7.1.148
   4-(cytidine 5'-diphospho)-2-C-methyl-D-erythritol + ATP -> 2-phospho-4-(cytidine 5'-diphospho)-2-C-methyl-D-erythritol + ADP + H+  (cytosol)
   Genes: CLOINNGCF_009874135_08500

7. 2-C-methyl-D-erythritol 2,4-cyclodiphosphate synthase (MECDPS), EC 4.6.1.12
   2-phospho-4-(cytidine 5'-diphospho)-2-C-methyl-D-erythritol -> 2-C-methyl-D-erythritol 2,4-cyclodiphosphate + CMP  (cytosol)
   Genes: CLOINNGCF_009874135_18675

8. 2C-methyl-D-erythritol 2,4 cyclodiphosphate dehydratase (MECDPDH2)
   2-C-methyl-D-erythritol 2,4-cyclodiphosphate + NADH -> 1-hydroxy-2-methyl-2-(E)-butenyl 4-diphosphate + H2O + NAD+  (cytosol)
   Genes: CLOINNGCF_009874135_15040

9. 1-hydroxy-2-methyl-2-(E)-butenyl 4-diphosphate reductase (dmpp) (DMPPS), EC 1.17.1.2
   1-hydroxy-2-methyl-2-(E)-butenyl 4-diphosphate + H+ + NADH -> Dimethylallyl diphosphate + H2O + NAD+  (cytosol)
   Genes: CLOINNGCF_009874135_13470 or CLOINNGCF_009874135_15020

10. Dimethylallyltranstransferase (DMATT), EC 2.5.1.1
   Dimethylallyl diphosphate + Isopentenyl diphosphate -> Geranyl diphosphate + Diphosphate  (cytosol)
   Genes: CLOINNGCF_009874135_10405

11. Geranyltranstransferase (GRTT), EC 2.5.1.10
   Geranyl diphosphate + Isopentenyl diphosphate -> Farnesyl diphosphate + Diphosphate  (cytosol)
   Genes: CLOINNGCF_009874135_10405

12. Octaprenyl pyrophosphate synthase (OCTDPS), EC 2.5.1.90
   Farnesyl diphosphate + 5 Isopentenyl diphosphate -> All-trans-Octaprenyl diphosphate + 5 Diphosphate  (cytosol)

13. Undecaprenyl diphosphate synthase (UDCPDPS), EC 2.5.1.31
   Farnesyl diphosphate + 8 Isopentenyl diphosphate + H+ -> 8 Diphosphate + Undecaprenyl diphosphate  (cytosol)
   Genes: CLOINNGCF_009874135_13380

14. Isopentenyl-diphosphate D-isomerase (IPDDI), EC 5.3.3.2
   Isopentenyl diphosphate <-> Dimethylallyl diphosphate  (cytosol)
   Genes: CLOINNGCF_009874135_02150

15. 1-hydroxy-2-methyl-2-(E)-butenyl 4-diphosphate reductase (ipdp) (IPDPS), EC 1.17.1.2
   1-hydroxy-2-methyl-2-(E)-butenyl 4-diphosphate + H+ + NADH -> H2O + Isopentenyl diphosphate + NAD+  (cytosol)
   Genes: CLOINNGCF_009874135_13470 or CLOINNGCF_009874135_15020

16. Thiazole phosphate synthesis (THZPSN)
   ATP + L-Cysteine + 1-deoxy-D-xylulose 5-phosphate + L-Tyrosine -> 4-Hydroxy-benzyl alcohol + 4-Methyl-5-(2-phosphoethyl)-thiazole + L-Alanine + AMP + CO2 + H2O + H+ + Diphosphate  (cytosol)
   Genes: CLOINNGCF_009874135_02675 or CLOINNGCF_009874135_09590 or CLOINNGCF_009874135_09725 or CLOINNGCF_009874135_13210

17. Thiamine-phosphate diphosphorylase (TMPPP), EC 2.5.1.3
   2-Methyl-4-amino-5-hydroxymethylpyrimidine diphosphate + 4-Methyl-5-(2-phosphoethyl)-thiazole + H+ -> Diphosphate + Thiamin monophosphate  (cytosol)
   Genes: CLOINNGCF_009874135_02160

18. Thiamine-phosphate kinase (TMPK), EC 2.7.4.16
   ATP + Thiamin monophosphate -> ADP + Thiamine diphosphate  (cytosol)

19. Acidphosphatase (THMDP), EC 3.1.3.2
   2 H2O + Thiamine diphosphate -> H+ + 2 Phosphate + Thiamin  (cytosol)
   Genes: CLOINNGCF_009874135_03505

20. Dihydrofolate synthase (DHFS), EC 6.3.2.12, 6.3.2.17
   ATP + Dihydropteroate + L-Glutamate -> ADP + 7,8-Dihydrofolate + H+ + Phosphate  (cytosol)
   Genes: CLOINNGCF_009874135_00910

21. Dihydrofolate reductase (DHFR), EC 1.5.1.3
   7,8-Dihydrofolate + H+ + NADPH <-> NADP+ + 5,6,7,8-Tetrahydrofolate  (cytosol)
   Genes: CLOINNGCF_009874135_04730 or CLOINNGCF_009874135_13575 or CLOINNGCF_009874135_15600

22. Glutamyl-tRNA synthetase (GLUTRS), EC 6.1.1.17, 6.1.1.24
   ATP + L-Glutamate + TRNA (Glu) -> AMP + L-Glutamyl-tRNA(Glu) + Diphosphate  (cytosol)
   Genes: CLOINNGCF_009874135_18470

23. Glutamyl-tRNA reductase (GLUTRR), EC 1.2.1.70
   L-Glutamyl-tRNA(Glu) + H+ + NADPH -> L-Glutamate 1-semialdehyde + NADP+ + TRNA (Glu)  (cytosol)
   Genes: CLOINNGCF_009874135_12895

24. Glutamate-1-semialdehyde aminotransferase (G1SAT), EC 5.4.3.8
   L-Glutamate 1-semialdehyde <-> 5-Amino-4-oxopentanoate  (cytosol)
   Genes: CLOINNGCF_009874135_12915

25. Porphobilinogen synthase (PPBNGS), EC 4.2.1.24
   2 5-Amino-4-oxopentanoate -> 2 H2O + H+ + Porphobilinogen  (cytosol)
   Genes: CLOINNGCF_009874135_12910

26. O-Phospho-4-hydroxy-L-threonine:2-oxoglutarate aminotransferase (OHPBAT), EC 2.6.1.52
   L-Glutamate + 2-Oxo-3-hydroxy-4-phosphobutanoate <-> 2-Oxoglutarate + O-Phospho-4-hydroxy-L-threonine  (cytosol)
   Genes: CLOINNGCF_009874135_18320

27. 4-Hydroxy-L-threonine synthase (4HTHRS), EC 4.2.3.1
   H2O + O-Phospho-4-hydroxy-L-threonine -> 4-Hydroxy-L-threonine + Phosphate  (cytosol)
   Genes: CLOINNGCF_009874135_11255

28. 4-Hydroxy-L-threonine kinase (4HTHRK), EC 2.7.1
   4-Hydroxy-L-threonine + ATP -> ADP + H+ + O-Phospho-4-hydroxy-L-threonine  (cytosol)

29. Pyridoxal 5-phosphate synthase (PYDXS), EC 4.3.3.6
   Glyceraldehyde 3-phosphate + L-Glutamine + D-Ribulose 5-phosphate <-> L-Glutamate + 3 H2O + H+ + Phosphate + Pyridoxal 5'-phosphate  (cytosol)

30. Pyridoxal 5-phosphate phosphatase (PYDXPP), EC 3.1.3.74
   H2O + Pyridoxal 5'-phosphate -> Phosphate + Pyridoxal  (cytosol)
   Genes: CLOINNGCF_009874135_11530 or CLOINNGCF_009874135_14285 or CLOINNGCF_009874135_15130

31. S-adenosylmethione:2-demethylmenaquinone methyltransferase (AMMQT8_2)
   2-Demethylmenaquinone 8 + S-Adenosyl-L-methionine -> S-Adenosyl-L-homocysteine + H+ + Menaquinone 8  (cytosol)
   Genes: CLOINNGCF_009874135_16265

32. L-aspartate oxidase (ASPO5), EC 1.5.99
   L-Aspartate + Fumarate -> H+ + Iminoaspartate + Succinate  (cytosol)
   Genes: CLOINNGCF_009874135_17640

33. Quinolinate synthase (QULNS), EC 2.5.1.72
   Dihydroxyacetone phosphate + Iminoaspartate -> 2 H2O + Phosphate + Quinolinate  (cytosol)
   Genes: CLOINNGCF_009874135_17635

34. Nicotinate-nucleotide diphosphorylase (carboxylating) (NNDPR), EC 2.4.2.19
   2 H+ + 5-Phospho-alpha-D-ribose 1-diphosphate + Quinolinate -> CO2 + Nicotinate D-ribonucleotide + Diphosphate  (cytosol)
   Genes: CLOINNGCF_009874135_17645

35. 3,4-Dihydroxy-2-butanone-4-phosphate synthase (DB4PS), EC 4.1.99.12
   D-Ribulose 5-phosphate -> 3,4-dihydroxy-2-butanone 4-phosphate + Formate  (cytosol)
   Genes: CLOINNGCF_009874135_07495

36. Riboflavin synthase (RBFSa), EC 2.5.1.78, 2.5.1.9
   4-(1-D-Ribitylamino)-5-aminouracil + 3,4-dihydroxy-2-butanone 4-phosphate -> 6,7-Dimethyl-8-(1-D-ribityl)lumazine + 2 H2O + Phosphate  (cytosol)
   Genes: CLOINNGCF_009874135_07490 or CLOINNGCF_009874135_07500

37. Riboflavin synthase (RBFSb), EC 2.5.1.9
   2 6,7-Dimethyl-8-(1-D-ribityl)lumazine -> 4-(1-D-Ribitylamino)-5-aminouracil + Riboflavin C17H20N4O6  (cytosol)
   Genes: CLOINNGCF_009874135_07490

38. Riboflavin kinase (RBFK), EC 2.7.1.26
   ATP + Riboflavin C17H20N4O6 -> ADP + FMN C17H19N4O9P + H+  (cytosol)
   Genes: CLOINNGCF_009874135_10365

39. FMN adenylyltransferase (FMNAT), EC 2.7.7.2
   ATP + FMN C17H19N4O9P + H+ -> FAD + Diphosphate  (cytosol)
   Genes: CLOINNGCF_009874135_10365

40. FMN reductase (FMNRx2), EC 1.5.1.-, 1.5.1.38, 1.5.1.39
   FMN C17H19N4O9P + H+ + NADPH -> Reduced FMN + NADP+  (cytosol)
   Genes: CLOINNGCF_009874135_02490 or CLOINNGCF_009874135_10125

41. 2-dehydropantoate 2-reductase (DPR), EC 1.1.1.169
   2-Dehydropantoate + H+ + NADPH -> NADP+ + (R)-Pantoate  (cytosol)
   Genes: CLOINNGCF_009874135_16300 or CLOINNGCF_009874135_16575

42. Pantothenate synthase (PANTS), EC 6.3.2.1
   Beta-Alanine + ATP + (R)-Pantoate -> AMP + H+ + (R)-Pantothenate + Diphosphate  (cytosol)

43. Pantothenate kinase (PNTK), EC 2.7.1.33
   ATP + (R)-Pantothenate -> D-4'-Phosphopantothenate + ADP + H+  (cytosol)
   Genes: CLOINNGCF_009874135_08730 or CLOINNGCF_009874135_11845

44. Phosphopantothenate-cysteine ligase (PPNCL2), EC 6.3.2.5
   D-4'-Phosphopantothenate + CTP + L-Cysteine -> N-((R)-4-Phosphopantothenoyl)-L-cysteine + CMP + H+ + Diphosphate  (cytosol)
   Genes: CLOINNGCF_009874135_08735

45. Phosphopantothenoylcysteine decarboxylase (PPCDC), EC 4.1.1.36
   N-((R)-4-Phosphopantothenoyl)-L-cysteine + H+ -> CO2 + Pantetheine 4'-phosphate  (cytosol)
   Genes: CLOINNGCF_009874135_08735

46. Pantetheine-phosphate adenylyltransferase (PTPATi), EC 2.7.7.3
   ATP + H+ + Pantetheine 4'-phosphate -> Dephospho-CoA + Diphosphate  (cytosol)
   Genes: CLOINNGCF_009874135_15770

47. Dephospho-CoA kinase (DPCOAK), EC 2.7.1.24
   ATP + Dephospho-CoA -> ADP + CoA + H+  (cytosol)
   Genes: CLOINNGCF_009874135_15275

48. Erythrose 4-phosphate dehydrogenase (E4PD), EC 1.2.1.72
   D-Erythrose 4-phosphate + H2O + NAD+ <-> 4-Phospho-D-erythronate + 2 H+ + NADH  (cytosol)

49. Erythronate 4-phosphate (4per) dehydrogenase (PERD), EC 1.1.1.290
   4-Phospho-D-erythronate + NAD+ <-> H+ + NADH + 2-Oxo-3-hydroxy-4-phosphobutanoate  (cytosol)
   Genes: CLOINNGCF_009874135_07355

50. GDP diphosphokinase (GDPDPK), EC 2.7.6.5
   ATP + GDP -> AMP + H+ + Guanosine 3',5'-bis(diphosphate)  (cytosol)
   Genes: CLOINNGCF_009874135_00330

51. Guanosine-3',5'-bis(diphosphate) 3'-diphosphatase (PPGPPDP), EC 3.1.7.2
   H2O + Guanosine 3',5'-bis(diphosphate) -> GDP + Diphosphate  (cytosol)
   Genes: CLOINNGCF_009874135_00330

52. GTP cyclohydrolase I (GTPCI), EC 3.5.4.16
   GTP + H2O -> 2-Amino-4-hydroxy-6-(erythro-1,2,3-trihydroxypropyl)dihydropteridine triphosphate + Formate + H+  (cytosol)

53. Dihydroneopterin triphosphate pyrophosphatase (DNTPPA), EC 3.6.1.67
   2-Amino-4-hydroxy-6-(erythro-1,2,3-trihydroxypropyl)dihydropteridine triphosphate + H2O -> Dihydroneopterin monophosphate + H+ + Diphosphate  (cytosol)
   Genes: CLOINNGCF_009874135_00965 or CLOINNGCF_009874135_03920

54. Dihydroneopterin monophosphate dephosphorylase (DNMPPA), EC 3.6.1.-
   Dihydroneopterin monophosphate + H2O -> Dihydroneopterin + Phosphate  (cytosol)
   Genes: CLOINNGCF_009874135_00965 or CLOINNGCF_009874135_03920

55. GTP cyclohydrolase II (25drapp) (GTPCII2), EC 3.5.4.25
   GTP + 3 H2O -> 2,5-Diamino-6-(ribosylamino)-4-(3H)-pyrimidinone 5'-phosphate + Formate + 2 H+ + Diphosphate  (cytosol)
   Genes: CLOINNGCF_009874135_07495

56. Diaminohydroxyphosphoribosylaminopryrimidine deaminase (25drapp) (DHPPDA2), EC 3.5.4.26
   2,5-Diamino-6-(ribosylamino)-4-(3H)-pyrimidinone 5'-phosphate + H2O + H+ -> 5-Amino-6-(5'-phosphoribosylamino)uracil + Ammonium  (cytosol)
   Genes: CLOINNGCF_009874135_07745

57. 5-amino-6-(5-phosphoribosylamino)uracil reductase (APRAUR), EC 1.1.1.193
   5-Amino-6-(5'-phosphoribosylamino)uracil + H+ + NADPH -> 5-Amino-6-(5'-phosphoribitylamino)uracil + NADP+  (cytosol)
   Genes: CLOINNGCF_009874135_07505 or CLOINNGCF_009874135_07745

58. Pyrimidine phosphatase (PMDPHT), EC 3.1.3.-, 3.1.3.104
   5-Amino-6-(5'-phosphoribitylamino)uracil + H2O -> 4-(1-D-Ribitylamino)-5-aminouracil + Phosphate  (cytosol)
   Genes: CLOINNGCF_009874135_11475

59. GTP diphosphokinase (GTPDPK), EC 2.7.6.5
   ATP + GTP -> AMP + Guanosine 3'-diphosphate 5'-triphosphate + H+  (cytosol)
   Genes: CLOINNGCF_009874135_00330 or CLOINNGCF_009874135_10370

60. Guanosine-5'-triphosphate,3'-diphosphate diphosphatase (GTPDPDP), EC 3.6.1.11, 3.6.1.40
   Guanosine 3'-diphosphate 5'-triphosphate + H2O -> H+ + Phosphate + Guanosine 3',5'-bis(diphosphate)  (cytosol)

61. Hydroxyethylthiazole kinase (HETZK), EC 2.7.1.50
   4-Methyl-5-(2-hydroxyethyl)-thiazole + ATP -> 4-Methyl-5-(2-phosphoethyl)-thiazole + ADP + H+  (cytosol)
   Genes: CLOINNGCF_009874135_09025 or CLOINNGCF_009874135_09725

62. Hydroxymethylpyrimidine kinase (ATP) (HMPK1), EC 2.7.1.49
   4-Amino-5-hydroxymethyl-2-methylpyrimidine + ATP -> 4-Amino-2-methyl-5-phosphomethylpyrimidine + ADP + H+  (cytosol)
   Genes: CLOINNGCF_009874135_02165

63. Phosphomethylpyrimidine kinase (PMPK), EC 2.7.4.7
   4-Amino-2-methyl-5-phosphomethylpyrimidine + ATP -> 2-Methyl-4-amino-5-hydroxymethylpyrimidine diphosphate + ADP  (cytosol)
   Genes: CLOINNGCF_009874135_02165 or CLOINNGCF_009874135_18025

64. 2-Methyl-4-amino-5-hydroxymethylpyrimidine diphosphatase (2MAHMP)
   2-Methyl-4-amino-5-hydroxymethylpyrimidine diphosphate + H2O -> 4-Amino-2-methyl-5-phosphomethylpyrimidine + H+ + Phosphate  (cytosol)
   Genes: CLOINNGCF_009874135_11480 or CLOINNGCF_009874135_14285

65. Isochorismate synthase (ICHORS), EC 5.4.4.2
   Chorismate <-> Isochorismate  (cytosol)

66. Isochorismatase (ICHORT), EC 3.3.2.1
   H2O + Isochorismate -> 2,3-Dihydro-2,3-dihydroxybenzoate + Pyruvate  (cytosol)
   Genes: CLOINNGCF_009874135_06030 or CLOINNGCF_009874135_06430 or CLOINNGCF_009874135_11390

67. 2,3-dihydro-2,3-dihydroxybenzoate dehydrogenase (DHBD), EC 1.3.1.28
   2,3-Dihydro-2,3-dihydroxybenzoate + NAD+ <-> 2,3-Dihydroxybenzoate + H+ + NADH  (cytosol)
   Genes: CLOINNGCF_009874135_08820

68. L threonine kinase (LTHRK), EC 2.7.1.177
   ATP + L-Threonine -> ADP + H+ + L-Threonine O-3-phosphate  (cytosol)
   Genes: CLOINNGCF_009874135_12200 or CLOINNGCF_009874135_12325

69. NAD diphosphatase (NADDP), EC 3.6.1.22, 3.6.1.9
   H2O + NAD+ -> AMP + 2 H+ + NMN  (cytosol)
   Genes: CLOINNGCF_009874135_00575

70. Nicotinamide-nucleotide adenylyltransferase (NMNAT), EC 2.7.7.1, 2.7.7.18
   ATP + H+ + NMN -> NAD+ + Diphosphate  (cytosol)
   Genes: CLOINNGCF_009874135_13055

71. NAD kinase (NADK), EC 2.7.1.23
   ATP + NAD+ -> ADP + H+ + NADP+  (cytosol)
   Genes: CLOINNGCF_009874135_09615

72. NAD synthase (nh3) (NADS1), EC 6.3.1.5, 6.3.5.1
   ATP + Deamino-NAD+ + Ammonium -> AMP + H+ + NAD+ + Diphosphate  (cytosol)
   Genes: CLOINNGCF_009874135_20615

73. Naphthoate synthase (NPHS), EC 4.1.3.36
   O-Succinylbenzoyl-CoA -> CoA + 1,4-Dihydroxy-2-naphthoate  (cytosol)
   Genes: CLOINNGCF_009874135_21770

74. Uroporphyrinogen-III synthase (UPP3S), EC 4.2.1.75
   Hydroxymethylbilane -> H2O + Uroporphyrinogen III  (cytosol)
   Genes: CLOINNGCF_009874135_12905

75. Uroporphyrinogen methyltransferase (UPP3MT), EC 2.1.1.107
   2 S-Adenosyl-L-methionine + Uroporphyrinogen III -> 2 S-Adenosyl-L-homocysteine + Dihydrosirohydrochlorin + H+  (cytosol)
   Genes: CLOINNGCF_009874135_12905 or CLOINNGCF_009874135_12920

76. Sirohydrochlorin dehydrogenase (NAD) (SHCHD2), EC 1.3.1.76
   Dihydrosirohydrochlorin + NAD+ -> H+ + NADH + Sirohydrochlorin  (cytosol)
   Genes: CLOINNGCF_009874135_12920

77. Sirohydrochlorin ferrochelatase (SHCHF), EC 4.99.1.4
   Fe2+ + Sirohydrochlorin -> 3 H+ + Siroheme  (cytosol)
   Genes: CLOINNGCF_009874135_12920

78. Uroporphyrinogen decarboxylase (uroporphyrinogen III) (UPPDC1), EC 4.1.1.37
   4 H+ + Uroporphyrinogen III -> 4 CO2 + Coproporphyrinogen III  (cytosol)
   Genes: CLOINNGCF_009874135_00715

79. Coproporphyrinogen oxidase (O2 required) (CPPPGO), EC 1.3.3.3
   Coproporphyrinogen III + 2 H+ + O2 -> 2 CO2 + 2 H2O + Protoporphyrinogen IX  (cytosol)
   Genes: CLOINNGCF_009874135_13455

80. Protoporphyrinogen oxidase (aerobic) (PPPGO), EC 1.3.3.4
   1.5 O2 + Protoporphyrinogen IX -> 3 H2O + Protoporphyrin  (cytosol)
   Genes: CLOINNGCF_009874135_02945 or CLOINNGCF_009874135_12560

81. Ferrochelatase (FCLT), EC 4.99.1.1
   Fe2+ + Protoporphyrin -> 2 H+ + Protoheme  (cytosol)

82. Protoporphyrinogen oxidase (anaerobic) (PPPGO3), EC 1.3.3.4
   3 Fumarate + Protoporphyrinogen IX -> Protoporphyrin + 3 Succinate  (cytosol)
   Genes: CLOINNGCF_009874135_12560

83. Oxygen Independent coproporphyrinogen-III oxidase (CPPPGO2), EC 1.3.98.3, 1.3.99.22
   2 S-Adenosyl-L-methionine + Coproporphyrinogen III -> 2 CO2 + 2 5'-Deoxyadenosine + 2 L-Methionine + Protoporphyrinogen IX  (cytosol)
   Genes: CLOINNGCF_009874135_13455

84. 5'-deoxyadenosine nuclosidase (5DOAN)
   5'-Deoxyadenosine + H2O -> 5'-deoxyribose + Adenine  (cytosol)
   Genes: CLOINNGCF_009874135_13070